One subsystem of Generated by homology with MetaCyc database (JunGeng/Microbiota-D3), a genome-scale metabolic model of Streptococcus equinus: 5 reactions and 4 genes.

- ethanol + NAD+ <-> acetaldehyde + NADH + H+ in the system. alcohol dehydrogenase;ethanol dehydrogenase;NAD-dependent alcohol dehydrogenase;ethanol:NAD+ oxidoreductase (EC 1.1.1.1), encoded by adhE [WP_033151777.1]. Rhea 25293; KEGG R00754.
- acetaldehyde + coenzyme A + NAD+ <-> acetyl-CoA + NADH + H+ in the system. acetaldehyde dehydrogenase (acylating);acetaldehyde dehydrogenase (acetylating);acylating aldehyde dehydrogenase (EC 1.2.1.10), encoded by adhE [WP_033151777.1]. Rhea 23291; KEGG R00228.
- acetyl-CoA + formate <-> coenzyme A + pyruvate in the system. pyruvate formate-lyase;pyruvate formate lyase (EC 2.3.1.54), encoded by pflB [WP_021143135.1]. Rhea 11847; KEGG R00212.
- acetyl-CoA + phosphate <-> acetyl phosphate + coenzyme A in the system. phosphate acetyltransferase;phosphotransacetylase (EC 2.3.1.8), encoded by WP_045797972.1. Rhea 19524; KEGG R00230.
- acetate + ATP <-> acetyl phosphate + ADP in the system. acetate kinase (EC 2.7.2.1), encoded by WP_045798327.1. Rhea 11355; KEGG R00315.

Subsystem: superpathway of fermentation (Chlamydomonas reinhardtii)